Inositol phosphate metabolism in Herbaspirillum huttiense
Subsystem of 863372.38 (emmamglass/ProbioticsAndWomensHealth), a genome-scale metabolic model of Herbaspirillum huttiense. It holds 5 reactions and 5 genes.
The model file names no subsystems; reactions are grouped by the subsystem or pathway that their identifiers have in BiGG, VMH, KEGG or MetaCyc, so a group may be only a fragment of its pathway.
Gene identifiers with a prefix, such as psac:PSM36_1243, appear to be sequence matches in KEGG and can belong to other species.

1. Scyllo-Inositol:Nad+ Oxidoreductase (rxn16800_c), EC 1.1.1.-, 1.1.1.370
   scyllo-Inositol + NAD <=> 2-Inosose + NADH + H+  (cytosol)
   Genes: psac:PSM36_1243

2. 2,4,6/3,5-pentahydroxycyclohexanone 2-isomerase (rxn16799_c), EC 5.3.99.-, 5.3.99.11
   (2R,3R,4S,5S,6R)-2,3,4,5,6-pentahydroxycyclohexanone <=> 2-Inosose  (cytosol)
   Genes: hhf:E2K99_19145

3. 1D-myo-Inositol 1-phosphate phosphohydrolase (rxn30897_c), EC 3.1.3.25
   Inositol 1-phosphate + H2O => L-Inositol + Phosphate  (cytosol)
   Genes: rpa:RPA0904 or hhf:E2K99_08695

4. 1D-myo-Inositol 4-phosphate phosphohydrolase (rxn28169_c), EC 3.1.3.25
   Inositol 4-phosphate + H2O => Phosphate + L-Inositol  (cytosol)
   Genes: rpa:RPA0904 or hhf:E2K99_08695

5. Inositol-1,3,4,5-Tetrakisphosphate 3-Phosphatase (rxn17854_c), EC 3.1.3.62
   Inositol 1,3,4,5-tetrakisphosphate + H2O <=> Ins(1,4,5)P3 + Phosphate  (cytosol)
   Genes: fmo:C4N19_07540

Genes: psac:PSM36_1243, rpa:RPA0904, hhf:E2K99_08695, hhf:E2K99_19145, fmo:C4N19_07540